Cell Envelope Biosynthesis in an organism or community that the file does not name
Subsystem of SRR9220317.asm1 (Gibbons-Lab/2021_microbiome_course_data), a genome-scale metabolic model of an organism or community that the file does not name. It holds 46 reactions and 24 genes.
The model file names no subsystems; reactions are grouped by the subsystem or pathway that their identifiers have in BiGG, VMH, KEGG or MetaCyc, so a group may be only a fragment of its pathway.

1. D-alanine-D-alanine ligase (reversible), EC 6.3.2.4
   2 D-Alanine + ATP ⇌ ADP + D-Alanyl-D-alanine + H+ + Phosphate  (cytosol)
   Genes: k141_23_247

2. UDP-N-acetylmuramoyl-L-alanyl-D-glutamyl-meso-2,6-diaminopimeloyl-D-alanyl-D-alanine synthetase, EC 6.3.2.10
   D-Alanyl-D-alanine + ATP + UDP-N-acetylmuramoyl-L-alanyl-D-gamma-glutamyl-meso-2,6-diaminopimelate → ADP + H+ + Phosphate + UDP-N-acetylmuramoyl-L-alanyl-D-glutamyl-meso-2,6-diaminopimeloyl-D-alanyl-D-alanine  (cytosol)
   Genes: k141_26_45

3. Phospho-N-acetylmuramoyl-pentapeptide-transferase (meso-2,6-diaminopimelate), EC 2.7.8.13
   Undecaprenyl phosphate + UDP-N-acetylmuramoyl-L-alanyl-D-glutamyl-meso-2,6-diaminopimeloyl-D-alanyl-D-alanine → Undecaprenyl-diphospho-N-acetylmuramoyl-L-alanyl-D-glutamyl-meso-2,6-diaminopimeloyl-D-alanyl-D-alanine + UMP  (cytosol)
   Genes: k141_26_46

4. UDP-N-acetylglucosamine-N-acetylmuramyl-(pentapeptide)pyrophosphoryl-undecaprenol N-acetylglucosamine transferase, EC 2.4.1.227
   UDP-N-acetyl-D-glucosamine + Undecaprenyl-diphospho-N-acetylmuramoyl-L-alanyl-D-glutamyl-meso-2,6-diaminopimeloyl-D-alanyl-D-alanine → H+ + Undecaprenyl-diphospho-N-acetylmuramoyl-(N-acetylglucosamine)-L-ala-D-glu-meso-2,6-diaminopimeloyl-D-ala-D-ala + UDP  (cytosol)
   Genes: k141_26_49

5. Fatty-acid-CoA thioesterase (decanoate), EC 3.1.2.2
   Decanoyl-CoA (n-C10:0CoA) + H2O → CoA + Decanoate (n-C10:0) + H+  (cytosol)
   Genes: k141_4_57

6. Fatty-acid-CoA thioesterase (octanoate)
   H2O + Octanoyl-CoA (n-C8:0CoA) → CoA + H+ + Octanoate (n-C8:0)  (cytosol)
   Genes: k141_4_57

7. Acyl-[acyl-carrier-protein] synthetase  (n-C8:0), EC 6.2.1.
   Acyl carrier protein + ATP + Octanoate (n-C8:0) → AMP + Octanoyl-ACP (n-C8:0ACP) + Diphosphate  (cytosol)
   Genes: k141_12_98

8. Fatty-acyl-ACP hydrolase, EC 3.1.2.21
   H2O + Octanoyl-ACP (n-C8:0ACP) → Acyl carrier protein + H+ + Octanoate (n-C8:0)  (cytosol)

9. Acyl-[acyl-carrier-protein] synthetase  (n-C14:1), EC 6.2.1.20
   Acyl carrier protein + ATP + Tetradecenoate (n-C14:1) → AMP + Diphosphate + Cis-tetradec-7-enoyl-[acyl-carrier protein] (n-C14:1)  (cytosol)
   Genes: k141_12_98

10. Fatty-acyl-ACP hydrolase, EC 3.1.2.14
   H2O + Cis-tetradec-7-enoyl-[acyl-carrier protein] (n-C14:1) → Acyl carrier protein + H+ + Tetradecenoate (n-C14:1)  (cytosol)
   Genes: k141_23_317

11. Acyl-[acyl-carrier-protein] synthetase  (n-C16:1)
   Acyl carrier protein + ATP + Hexadecenoate (n-C16:1) → AMP + Cis-hexadec-9-enoyl-[acyl-carrier protein] (n-C16:1) + Diphosphate  (cytosol)
   Genes: k141_12_98

12. Fatty-acyl-ACP hydrolase, EC 3.1.2.14
   H2O + Cis-hexadec-9-enoyl-[acyl-carrier protein] (n-C16:1) → Acyl carrier protein + H+ + Hexadecenoate (n-C16:1)  (cytosol)
   Genes: k141_23_317

13. Acyl-[acyl-carrier-protein] synthetase  (n-C12:0), EC 6.2.1.
   Acyl carrier protein + ATP + Dodecanoate (n-C12:0) → AMP + Dodecanoyl-ACP (n-C12:0ACP) + Diphosphate  (cytosol)
   Genes: k141_12_98

14. Fatty-acyl-ACP hydrolase, EC 3.1.2.21
   Dodecanoyl-ACP (n-C12:0ACP) + H2O → Acyl carrier protein + Dodecanoate (n-C12:0) + H+  (cytosol)
   Genes: k141_23_317

15. Fatty-acid-CoA ligase (dodecanoate transport via vectoral Co-A coupling)
   ATP [cytosol] + CoA [cytosol] + Dodecanoate (n-C12:0) [periplasm] + H+ [periplasm] → AMP [cytosol] + Dodecanoyl-CoA (n-C12:0CoA) [cytosol] + H+ [cytosol] + Diphosphate [cytosol]
   Genes: k141_7_236 or k141_7_49

16. Fatty-acid-CoA thioesterase (dodecanoate), EC 3.1.2.2
   Dodecanoyl-CoA (n-C12:0CoA) + H2O → CoA + Dodecanoate (n-C12:0) + H+  (cytosol)
   Genes: k141_4_57

17. Fatty-acid-CoA ligase (tetradecanoate transport via vectoral Co-A coupling)
   ATP [cytosol] + CoA [cytosol] + H+ [periplasm] + Tetradecanoate (n-C14:0) [periplasm] → AMP [cytosol] + H+ [cytosol] + Diphosphate [cytosol] + Tetradecanoyl-CoA (n-C14:0CoA) [cytosol]
   Genes: k141_7_236 or k141_7_49

18. Fatty-acid-CoA thioesterase (tetradecanoate), EC 3.1.2.2
   H2O + Tetradecanoyl-CoA (n-C14:0CoA) → CoA + H+ + Tetradecanoate (n-C14:0)  (cytosol)
   Genes: k141_4_57

19. Fatty-acid-CoA ligase (tetradecenoate transport via vectoral Co-A coupling)
   ATP [cytosol] + CoA [cytosol] + H+ [periplasm] + Tetradecenoate (n-C14:1) [periplasm] → AMP [cytosol] + H+ [cytosol] + Diphosphate [cytosol] + Tetradecenoyl-CoA (n-C14:1CoA) [cytosol]
   Genes: k141_7_236 or k141_7_49

20. Fatty-acid-CoA thioesterase (tetradecenoate)
   H2O + Tetradecenoyl-CoA (n-C14:1CoA) → CoA + H+ + Tetradecenoate (n-C14:1)  (cytosol)
   Genes: k141_4_57

21. Fatty-acid-CoA ligase (hexadecanoate transport via vectoral Co-A coupling)
   ATP [cytosol] + CoA [cytosol] + H+ [periplasm] + Hexadecanoate (n-C16:0) [periplasm] → AMP [cytosol] + H+ [cytosol] + Palmitoyl-CoA (n-C16:0CoA) [cytosol] + Diphosphate [cytosol]
   Genes: k141_7_236 or k141_7_49

22. Fatty-acid-CoA thioesterase (hexadecanoate), EC 3.1.2.2, 3.1.2.22
   H2O + Palmitoyl-CoA (n-C16:0CoA) → CoA + H+ + Hexadecanoate (n-C16:0)  (cytosol)
   Genes: k141_4_57

23. Fatty-acid-CoA ligase (hexadecenoate transport via vectoral Co-A coupling)
   ATP [cytosol] + CoA [cytosol] + H+ [periplasm] + Hexadecenoate (n-C16:1) [periplasm] → AMP [cytosol] + H+ [cytosol] + Hexadecenoyl-CoA (n-C16:1CoA) [cytosol] + Diphosphate [cytosol]
   Genes: k141_7_236 or k141_7_49

24. Fatty-acid-CoA thioesterase (hexadecenoate)
   H2O + Hexadecenoyl-CoA (n-C16:1CoA) → CoA + H+ + Hexadecenoate (n-C16:1)  (cytosol)
   Genes: k141_4_57

25. Fatty-acid-CoA ligase (octadecanoate transport via vectoral Co-A coupling)
   ATP [cytosol] + CoA [cytosol] + H+ [periplasm] + Octadecanoate (n-C18:0) [periplasm] → AMP [cytosol] + H+ [cytosol] + Diphosphate [cytosol] + Stearoyl-CoA (n-C18:0CoA) [cytosol]
   Genes: k141_7_236 or k141_7_49

26. Fatty-acid-CoA thioesterase (octadecanoate), EC 3.1.2.2
   H2O + Stearoyl-CoA (n-C18:0CoA) → CoA + H+ + Octadecanoate (n-C18:0)  (cytosol)
   Genes: k141_4_57

27. Fatty-acid-CoA ligase (octadecenoate transport via vectoral Co-A coupling)
   ATP [cytosol] + CoA [cytosol] + H+ [periplasm] + Octadecenoate (n-C18:1) [periplasm] → AMP [cytosol] + H+ [cytosol] + Octadecenoyl-CoA (n-C18:1CoA) [cytosol] + Diphosphate [cytosol]
   Genes: k141_7_236 or k141_7_49

28. Fatty-acid-CoA thioesterase (octadecenoate)
   H2O + Octadecenoyl-CoA (n-C18:1CoA) → CoA + H+ + Octadecenoate (n-C18:1)  (cytosol)
   Genes: k141_4_57

29. Fatty-acid-CoA ligase (hexanoate transport via vectoral Co-A coupling)
   ATP [cytosol] + CoA [cytosol] + H+ [periplasm] + Hexanoate (n-C6:0) [periplasm] → AMP [cytosol] + H+ [cytosol] + Hexanoyl-CoA (n-C6:0CoA) [cytosol] + Diphosphate [cytosol]
   Genes: k141_7_236 or k141_7_49

30. Fatty-acid-CoA thioesterase (hexanoate)
   H2O + Hexanoyl-CoA (n-C6:0CoA) → CoA + H+ + Hexanoate (n-C6:0)  (cytosol)
   Genes: k141_4_57

31. Glucosamine-1-phosphate N-acetyltransferase, EC 2.3.1.157, 2.3.1.4
   Acetyl-CoA + D-Glucosamine 1-phosphate → N-Acetyl-D-glucosamine 1-phosphate + CoA + H+  (cytosol)
   Genes: k141_7_119

32. UDP-N-acetylglucosamine diphosphorylase, EC 2.7.7.23
   N-Acetyl-D-glucosamine 1-phosphate + H+ + UTP → Diphosphate + UDP-N-acetyl-D-glucosamine  (cytosol)
   Genes: k141_7_119

33. UDP-N-acetylglucosamine 1-carboxyvinyltransferase, EC 2.5.1.7
   Phosphoenolpyruvate + UDP-N-acetyl-D-glucosamine → Phosphate + UDP-N-acetyl-3-O-(1-carboxyvinyl)-D-glucosamine  (cytosol)
   Genes: k141_23_244

34. UDP-N-acetylenolpyruvoylglucosamine reductase, EC 1.3.1.98
   H+ + NADPH + UDP-N-acetyl-3-O-(1-carboxyvinyl)-D-glucosamine → NADP+ + UDP-N-acetylmuramate  (cytosol)
   Genes: k141_23_355

35. UDP-N-acetylmuramoyl-L-alanine synthetase, EC 6.3.2.8
   L-Alanine + ATP + UDP-N-acetylmuramate → ADP + H+ + Phosphate + UDP-N-acetylmuramoyl-L-alanine  (cytosol)
   Genes: k141_23_171 or k141_26_50

36. UDP-N-acetylmuramoyl-L-alanyl-D-glutamate synthetase, EC 6.3.2.9
   ATP + D-Glutamate + UDP-N-acetylmuramoyl-L-alanine → ADP + H+ + Phosphate + UDP-N-acetylmuramoyl-L-alanyl-D-glutamate  (cytosol)
   Genes: k141_26_47

37. UDP-N-acetylmuramoyl-L-alanyl-D-glutamyl-meso-2,6-diaminopimelate synthetase, EC 6.3.2.13
   Meso-2,6-Diaminoheptanedioate + ATP + UDP-N-acetylmuramoyl-L-alanyl-D-glutamate → ADP + H+ + Phosphate + UDP-N-acetylmuramoyl-L-alanyl-D-gamma-glutamyl-meso-2,6-diaminopimelate  (cytosol)
   Genes: k141_26_45 or k141_26_47 or k141_26_64

38. UTP-glucose-1-phosphate uridylyltransferase (irreversible), EC 2.7.7.64, 2.7.7.9
   D-Glucose 1-phosphate + H+ + UTP → Diphosphate + UDPglucose  (cytosol)
   Genes: k141_12_14 or k141_7_197

39. Glutamine-fructose-6-phosphate transaminase, EC 2.6.1.16
   D-Fructose 6-phosphate + L-Glutamine → D-Glucosamine 6-phosphate + L-Glutamate  (cytosol)
   Genes: k141_4_5

40. Phosphoglucosamine mutase, EC 5.4.2.10
   D-Glucosamine 1-phosphate ⇌ D-Glucosamine 6-phosphate  (cytosol)
   Genes: k141_13_3

41. Glutamate racemase, EC 5.1.1.3
   D-Glutamate ⇌ L-Glutamate  (cytosol)
   Genes: k141_8_59

42. Myo-inositol 1-phosphatase, EC 3.1.3.25
   H2O + 1D-myo-Inositol 1-phosphate → Myo-Inositol + Phosphate  (cytosol)
   Genes: k141_17_152

43. Undecaprenyl-diphosphatase
   H2O + Undecaprenyl diphosphate → H+ + Phosphate + Undecaprenyl phosphate  (cytosol)
   Genes: k141_7_183

44. Undecaprenyl-diphosphatase (periplasm)
   H2O + Undecaprenyl diphosphate → H+ + Phosphate + Undecaprenyl phosphate  (extracellular space)
   Genes: k141_7_183

45. GDP-mannose phyrophosphatase, EC 3.6.1.-, 3.6.1.21
   GDP-D-mannose + H2O → GMP + 2 H+ + D-Mannose 1-phosphate  (cytosol)

46. Mannose-1-phosphate guanylyltransferase (GDP), EC 2.7.7.22
   GDP + H+ + D-Mannose 1-phosphate → GDP-D-mannose + Phosphate  (cytosol)
   Genes: k141_12_14 or k141_7_41

Genes: k141_12_98, k141_23_247, k141_23_317, k141_4_57, k141_7_236, k141_7_49, k141_7_119, k141_12_14, k141_7_197, k141_4_5, k141_8_59, k141_7_41, k141_17_152, k141_26_46, k141_13_3, k141_26_45, k141_26_47, k141_26_64, k141_23_244, k141_26_49, k141_23_171, k141_26_50, k141_23_355, k141_7_183